Cardiolipin Biosynthesis CL(a-13:0/i-19:0/i-16:0/a-15:0)[rac] (SMP0576576)

Organism: Bos taurus
Category: Metabolite Pathway / Metabolic
Propagated by homology from SMP0468112

Reactions among these elements
1. Dihydroxyacetone phosphate + NADH => Glycerol 3-phosphate + NAD; catalysed by Glycerol-3-phosphate dehydrogenase [NAD(+)], cytoplasmic (GPD1)
2. Anteisotridecanoyl-CoA + Glycerol 3-phosphate => Coenzyme A + LysoPA(a-13:0/0:0); catalysed by Glycerol-3-phosphate acyltransferase
3. LysoPA(a-13:0/0:0) + Isononadecanoyl-CoA => PA(a-13:0/i-19:0) + Coenzyme A; catalysed by 1-Acyl-sn-glycerol-3-phosphate acyltransferase epsilon
4. Cytidine triphosphate + PA(a-13:0/i-19:0) => Pyrophosphate + CDP-DG(a-13:0/i-19:0); catalysed by Phosphatidate cytidylyltransferase 2
5. CDP-DG(a-13:0/i-19:0) + Glycerol 3-phosphate => PGP(a-13:0/i-19:0) + Cytidine monophosphate; catalysed by CDP-diacylglycerol--glycerol-3-phosphate 3-phosphatidyltransferase, mitochondrial

Proteins
Glycerol-3-phosphate dehydrogenase [NAD(+)], cytoplasmic (GPD1, Q5EA88); Glycerol-3-phosphate dehydrogenase [NAD(+)], cytoplasmic (GPD1, Q2HJE6); Phosphatidate cytidylyltransferase 2 (CDS2, A0JNC1); CDP-diacylglycerol--glycerol-3-phosphate 3-phosphatidyltransferase, mitochondrial (PGS1, Q2KJ28); Glycerol-3-phosphate acyltransferase; 1-Acyl-sn-glycerol-3-phosphate acyltransferase epsilon; Phosphatidylglycerophosphatase and protein-tyrosine phosphatase 1; Cardiolipin synthase

Genes in the diagram
GPAM, AGPAT4, PTPMT1, CRLS1

Metabolites
Anteisotridecanoyl-CoA; CDP-DG(a-13:0/i-19:0); CDP-DG(i-16:0/a-15:0); Coenzyme A; Cytidine monophosphate; Cytidine triphosphate; Dihydroxyacetone phosphate; Glycerol 3-phosphate; Hydrogen Ion; Isononadecanoyl-CoA; LysoPA(a-13:0/0:0); NAD; NADH; PA(a-13:0/i-19:0); PG(16:0/16:0); PGP(a-13:0/i-19:0); Phosphate; Pyrophosphate; Water

Description
Cardiolipin (CL) is an important component of the inner mitochondrial membrane where it constitutes about 20% of the total lipid composition. It is essential for the optimal function of numerous enzymes that are involved in mitochondrial energy metabolism (Wikipedia). Cardiolipin biosynthesis occurs mainly in the mitochondria, but there also exists an alternative synthesis route for CDP-diacylglycerol that takes place in the endoplasmic reticulum. This second route may supplement this pathway. All membrane-localized enzymes are coloured dark green in the image. First, dihydroxyacetone phosphate (or glycerone phosphate) from glycolysis is used by the cytosolic enzyme glycerol-3-phosphate dehydrogenase [NAD(+)] to synthesize sn-glycerol 3-phosphate. Second, the mitochondrial outer membrane enzyme glycerol-3-phosphate acyltransferase esterifies an acyl-group to the sn-1 position of sn-glycerol 3-phosphate to form 1-acyl-sn-glycerol 3-phosphate (lysophosphatidic acid or LPA). Third, the enzyme 1-acyl-sn-glycerol-3-phosphate acyltransferase converts LPA into phosphatidic acid (PA or 1,2-diacyl-sn-glycerol 3-phosphate) by esterifying an acyl-group to the sn-2 position of the glycerol backbone. PA is then transferred to the inner mitochondrial membrane to continue cardiolipin synthesis. Fourth, magnesium-dependent phosphatidate cytidylyltransferase catalyzes the conversion of PA into CDP-diacylglycerol. Fifth, CDP-diacylglycerol--glycerol-3-phosphate 3-phosphatidyltransferase synthesizes phosphatidylglycerophosphate (PGP). Sixth, phosphatidylglycerophosphatase and protein-tyrosine phosphatase dephosphorylates PGP to form phosphatidylglycerol (PG). Last, cardiolipin synthase catalyzes the synthesis of cardiolipin by transferring a phosphatidyl group from a second CDP-diacylglycerol to PG. It requires a divalent metal cation cofactor.

References
PMID 16305752, PMID 16276094, PMID 19393038